Cardiolipin Biosynthesis CL(16:0/18:0/22:5(4Z,7Z,10Z,13Z,16Z)/16:0) (SMP0068586, PW069599)

Organism: Mus musculus
Category: Metabolic

Summary
Cardiolipin (CL) is an important component of the inner mitochondrial membrane where it constitutes about 20% of the total lipid composition. It is essential for the optimal function of numerous enzymes that are involved in mitochondrial energy metabolism (Wikipedia). Cardiolipin biosynthesis occurs mainly in the mitochondria, but there also exists an alternative synthesis route for CDP-diacylglycerol that takes place in the endoplasmic reticulum. This second route may supplement this pathway. All membrane-localized enzymes are coloured dark green in the image. First, dihydroxyacetone phosphate (or glycerone phosphate) from glycolysis is used by the cytosolic enzyme glycerol-3-phosphate dehydrogenase [NAD(+)] to synthesize sn-glycerol 3-phosphate. Second, the mitochondrial outer membrane enzyme glycerol-3-phosphate acyltransferase esterifies an acyl-group to the sn-1 position of sn-glycerol 3-phosphate to form 1-acyl-sn-glycerol 3-phosphate (lysophosphatidic acid or LPA). Third, the enzyme 1-acyl-sn-glycerol-3-phosphate acyltransferase converts LPA into phosphatidic acid (PA or 1,2-diacyl-sn-glycerol 3-phosphate) by esterifying an acyl-group to the sn-2 position of the glycerol backbone. PA is then transferred to the inner mitochondrial membrane to continue cardiolipin synthesis. Fourth, magnesium-dependent phosphatidate cytidylyltransferase catalyzes the conversion of PA into CDP-diacylglycerol. Fifth, CDP-diacylglycerol--glycerol-3-phosphate 3-phosphatidyltransferase synthesizes phosphatidylglycerophosphate (PGP). Sixth, phosphatidylglycerophosphatase and protein-tyrosine phosphatase dephosphorylates PGP to form phosphatidylglycerol (PG). Last, cardiolipin synthase catalyzes the synthesis of cardiolipin by transferring a phosphatidyl group from a second CDP-diacylglycerol to PG. It requires a divalent metal cation cofactor.

Steps
1. NADH + Dihydroxyacetone phosphate + Hydrogen Ion => NAD + Glycerol 3-phosphate; enzyme: Glycerol-3-phosphate dehydrogenase [NAD(+)], cytoplasmic (Gpd1)
2. Palmityl-CoA + Glycerol 3-phosphate => Coenzyme A + LPA(16:0/0:0); enzyme: Glycerol-3-phosphate acyltransferase 1, mitochondrial (Gpam)
3. Stearoyl-CoA + LPA(16:0/0:0) => Coenzyme A + PA(16:0/18:0); enzyme: 1-acyl-sn-glycerol-3-phosphate acyltransferase epsilon (Agpat5)
4. Transport: PA(16:0/18:0) [Mitochondrial Outer Membrane] => PA(16:0/18:0) [Mitochondrial Inner Membrane]
5. Cytidine triphosphate + PA(16:0/18:0) => CDP-DG(16:0/18:0) + Pyrophosphate; enzyme: Phosphatidate cytidylyltransferase 2 (Cds2); EC 2.7.7.41
6. CDP-DG(16:0/18:0) + Glycerol 3-phosphate => Cytidine monophosphate + PGP(16:0/18:0); enzyme: CDP-diacylglycerol--glycerol-3-phosphate 3-phosphatidyltransferase, mitochondrial (Pgs1); EC 2.7.8.5
7. Water + PGP(16:0/18:0) => PG(16:0/18:0) + Phosphate; enzyme: Phosphatidylglycerophosphatase and protein-tyrosine phosphatase 1 (Ptpmt1)
8. PG(16:0/18:0) + CDP-DG(22:5(4Z,7Z,10Z,13Z,16Z)/16:0) => Cytidine monophosphate + CL(16:0/18:0/22:5(4Z,7Z,10Z,13Z,16Z)/16:0); enzyme: Cardiolipin synthase (CMP-forming) (Crls1)

Linked pathways
Glycolysis via Dihydroxyacetone phosphate

Proteins
Glycerol-3-phosphate acyltransferase 1, mitochondrial (Gpam, Q61586); Phosphatidylglycerophosphatase and protein-tyrosine phosphatase 1 (Ptpmt1, Q66GT5); CDP-diacylglycerol--glycerol-3-phosphate 3-phosphatidyltransferase, mitochondrial (Pgs1, Q8BHF7); Phosphatidate cytidylyltransferase 2 (Cds2, Q99L43); 1-acyl-sn-glycerol-3-phosphate acyltransferase epsilon (Agpat5, Q9D1E8); Cardiolipin synthase (CMP-forming) (Crls1, Q80ZM8); Glycerol-3-phosphate dehydrogenase [NAD(+)], cytoplasmic (Gpd1, P13707)

Metabolites
CDP-DG(16:0/18:0); CDP-DG(22:5(4Z,7Z,10Z,13Z,16Z)/16:0); CL(16:0/18:0/22:5(4Z,7Z,10Z,13Z,16Z)/16:0); Coenzyme A; Cytidine monophosphate; Cytidine triphosphate; Dihydroxyacetone phosphate; Glycerol 3-phosphate; Hydrogen Ion; LPA(16:0/0:0); NAD; NADH; PA(16:0/18:0); PG(16:0/18:0); PGP(16:0/18:0); Palmityl-CoA; Phosphate; Pyrophosphate; Stearoyl-CoA; Water